Skeletal Muscle ['T3(81459)'] (ACabbia/tissueModels-distance): Fatty acid oxidation (part 2 of 3)
Organism: an organism or community that the file does not name
438 reactions and 64 genes.
The model file names no subsystems; reactions are grouped by the subsystem or pathway that their identifiers have in BiGG, VMH, KEGG or MetaCyc, so a group may be only a fragment of its pathway.

reaction | equation | compartment | EC | gene rule | PMID
RE3626 | cis-dec-4-enoyl-CoA + dioxygen => (2-trans,4-cis)-deca-2,4-dienoyl-CoA + hydrogen peroxide | mitochondrion | - | - | -
reduction(C10:2-->C10:1)m | (2-trans,4-cis)-deca-2,4-dienoyl-CoA + NADPH(4-) => trans-dec-3-enoyl-CoA(4-) + 3 H+ + NADP(3-) | mitochondrion | - | HGNC:2753 | -
fatty acid beta oxidation(C10:1-->C10:2)m | cis-dec-4-enoyl-CoA + FAD => (2-trans,4-cis)-deca-2,4-dienoyl-CoA + FADH2(2-) | mitochondrion | - | HGNC:119 or HGNC:89 | -
isomerization trans(C12:2)m | 4 H+ + (3Z,6Z)-dodecadienoyl-CoA(4-) => (2-trans,6-cis)-dodeca-2,6-dienoyl-CoA | mitochondrion | - | HGNC:2703 | -
Beta oxidation of long chain fatty acid | coenzyme A(4-) + FAD + H2O + gamma-linolenoyl-CoA(4-) + NAD(1-) => acetyl-CoA(4-) + C16:3 fatty acyl-coa, derived from C18:3 + FADH2(2-) + H+ + NADH(2-) | mitochondrion | - | (HGNC:21497 and HGNC:4801 and HGNC:4803) or (HGNC:4801 and HGNC:4803 and HGNC:88) or (HGNC:4801 and HGNC:4803 and HGNC:89) or (HGNC:4801 and HGNC:4803 and HGNC:92) | -
Beta oxidation of long chain fatty acid | C16:3 fatty acyl-coa, derived from C18:3 + coenzyme A(4-) + FAD + H2O + NAD(1-) + NADPH(4-) => acetyl-CoA(4-) + C14:2 fatty acyl-coa, derived from C18:3 + FADH2(2-) + NADH(2-) + NADP(3-) | mitochondrion | - | (HGNC:14601 and HGNC:21497 and HGNC:2753 and HGNC:4801 and HGNC:4803) or (HGNC:14601 and HGNC:2753 and HGNC:4801 and HGNC:4803 and HGNC:88) or (HGNC:14601 and HGNC:2753 and HGNC:4801 and HGNC:4803 and HGNC:89) or (HGNC:14601 and HGNC:2753 and HGNC:4801 and HGNC:4803 and HGNC:92) or (HGNC:21497 and HGNC:2703 and HGNC:2753 and HGNC:4801 and HGNC:4803) or (HGNC:2703 and HGNC:2753 and HGNC:4801 and HGNC:4803 and HGNC:88) or (HGNC:2703 and HGNC:2753 and HGNC:4801 and HGNC:4803 and HGNC:89) or (HGNC:2703 and HGNC:2753 and HGNC:4801 and HGNC:4803 and HGNC:92) | -
Beta oxidation of long chain fatty acid | C14:2 fatty acyl-coa, derived from C18:3 + coenzyme A(4-) + FAD + H2O + NAD(1-) => acetyl-CoA(4-) + C12:2 fatty acyl-coa, derived from C18:3 + FADH2(2-) + H+ + NADH(2-) | mitochondrion | - | (HGNC:21497 and HGNC:4801 and HGNC:4803) or (HGNC:4801 and HGNC:4803 and HGNC:88) or (HGNC:4801 and HGNC:4803 and HGNC:89) or (HGNC:4801 and HGNC:4803 and HGNC:92) | -
Beta oxidation of long chain fatty acid | C12:2 fatty acyl-coa, derived from C18:3 + coenzyme A(4-) + H2O + NAD(1-) => acetyl-CoA(4-) + cis-dec-4-enoyl-CoA + H+ + NADH(2-) | mitochondrion | - | (HGNC:14601 and HGNC:4801 and HGNC:4803) or (HGNC:2703 and HGNC:4801 and HGNC:4803) | -
Beta oxidation of fatty acid | cis-dec-4-enoyl-CoA + coenzyme A(4-) + FAD + H2O + NAD(1-) + NADPH(4-) => acetyl-CoA(4-) + FADH2(2-) + NADH(2-) + NADP(3-) + octanoyl-CoA(4-) | mitochondrion | - | (HGNC:14601 and HGNC:2753 and HGNC:4801 and HGNC:4803 and HGNC:88) or (HGNC:14601 and HGNC:2753 and HGNC:4801 and HGNC:4803 and HGNC:89) or (HGNC:14601 and HGNC:2753 and HGNC:4801 and HGNC:4803 and HGNC:92) or (HGNC:2703 and HGNC:2753 and HGNC:4801 and HGNC:4803 and HGNC:88) or (HGNC:2703 and HGNC:2753 and HGNC:4801 and HGNC:4803 and HGNC:89) or (HGNC:2703 and HGNC:2753 and HGNC:4801 and HGNC:4803 and HGNC:92) | -
Beta oxidation of fatty acid | coenzyme A(4-) + H2O + NAD(1-) + (5Z,8Z,11Z,14Z,17Z)-icosapentaenoyl-CoA(4-) => acetyl-CoA(4-) + H+ + NADH(2-) + (6Z,9Z,12Z,15Z)-octadecatetraenoyl-CoA(4-) | mitochondrion | - | HGNC:89 or HGNC:90 | -
fatty acid beta oxidation(C18:4-->C16:4)m | coenzyme A(4-) + FAD + H2O + NAD(1-) + (6Z,9Z,12Z,15Z)-octadecatetraenoyl-CoA(4-) => 4,7,10,13-hexadecatetraenoylcoa + acetyl-CoA(4-) + FADH2(2-) + H+ + NADH(2-) | mitochondrion | - | HGNC:4801 and HGNC:4803 and HGNC:92 | -
fatty acid beta oxidation(C16:4-->C16:5)m | 4,7,10,13-hexadecatetraenoylcoa + FAD => FADH2(2-) + 2,4,7,10,13-hexadecapentenoylcoa | mitochondrion | - | HGNC:92 | -
fatty acid beta oxidation (C16:5-->C16:4)m | H+ + 2,4,7,10,13-hexadecapentenoylcoa + NADPH(4-) => 3,7,10,13-hexadecatetraenoylcoa + NADP(3-) | mitochondrion | - | HGNC:2753 | -
isomerization(C16:4)m | 3,7,10,13-hexadecatetraenoylcoa => 2,7,10,13-hexadecatetraenoylcoa | mitochondrion | - | HGNC:2703 | -
fatty acid beta oxidation(C16:4-->C14:3)m | 2,7,10,13-hexadecatetraenoylcoa + coenzyme A(4-) + H2O + NAD(1-) => 5,8,11-tetradecatrienoylcoa + acetyl-CoA(4-) + H+ + NADH(2-) | mitochondrion | - | HGNC:4801 and HGNC:4803 | -
fatty acid beta oxidation(C14:3-->C12:3)m | 5,8,11-tetradecatrienoylcoa + coenzyme A(4-) + FAD + H2O + NAD(1-) => 3,6,9-dodecatrienoylcoa + acetyl-CoA(4-) + FADH2(2-) + H+ + NADH(2-) | mitochondrion | - | HGNC:4801 and HGNC:4803 and HGNC:92 | -
isomerization(C12:3)m | 3,6,9-dodecatrienoylcoa => 2,6,9-dodecatrienoylcoa | mitochondrion | - | HGNC:2703 | -
fatty acid beta oxidation(C12:3-->C10:2)m | 2,6,9-dodecatrienoylcoa + coenzyme A(4-) + H2O + NAD(1-) => acetyl-CoA(4-) + 4,7-decadienoylcoa + H+ + NADH(2-) | mitochondrion | - | HGNC:3151 and HGNC:4799 and HGNC:83 | -
fatty acid beta oxidation(C10:2-->C10:3)m | 4,7-decadienoylcoa + FAD => 2,4,7-decatrienoylcoa + FADH2(2-) | mitochondrion | - | HGNC:89 | -
fatty acid beta oxidation(C10:3-->C10:2)m | 2,4,7-decatrienoylcoa + H+ + NADPH(4-) => 3,7-decadienoylcoa + NADP(3-) | mitochondrion | - | HGNC:2753 | -
isomerization(C10:2)m | 3,7-decadienoylcoa => 2,7-decadienoylcoa | mitochondrion | - | HGNC:2703 | -
fatty acid beta oxidation(C10:2-->C8:1)m | 2,7-decadienoylcoa + coenzyme A(4-) + H2O + NAD(1-) => acetyl-CoA(4-) + H+ + NADH(2-) + 5-octenoylcoa | mitochondrion | - | HGNC:3151 and HGNC:4799 and HGNC:83 | -
fatty acid beta oxidation(C8:1-->C6:1)m | coenzyme A(4-) + FAD + H2O + NAD(1-) + 5-octenoylcoa => acetyl-CoA(4-) + FADH2(2-) + H+ + 3-hexenoylcoa + NADH(2-) | mitochondrion | - | HGNC:3151 and HGNC:4799 and HGNC:83 and HGNC:89 | -
isomerization(C6:1)m | 4 H+ + 3-hexenoylcoa => trans-hex-2-enoyl-CoA | mitochondrion | - | HGNC:2703 | -
fatty acid beta oxidation(C6:1-->C4:0)m | coenzyme A(4-) + H2O + trans-hex-2-enoyl-CoA + NAD(1-) => acetyl-CoA(4-) + butyryl-CoA(4-) + 5 H+ + NADH(2-) | mitochondrion | - | HGNC:3151 and HGNC:4799 and HGNC:83 | -
Beta oxidation of fatty acid | coenzyme A(4-) + FAD + H2O + NAD(1-) + (6Z,9Z,12Z,15Z)-octadecatetraenoyl-CoA(4-) => acetyl-CoA(4-) + C16:4 fatty acyl-coa, derived from C18:4 + FADH2(2-) + H+ + NADH(2-) | mitochondrion | - | (HGNC:21497 and HGNC:4801 and HGNC:4803) or (HGNC:4801 and HGNC:4803 and HGNC:88) or (HGNC:4801 and HGNC:4803 and HGNC:89) or (HGNC:4801 and HGNC:4803 and HGNC:92) | -
Beta oxidation of fatty acid | C16:4 fatty acyl-coa, derived from C18:4 + coenzyme A(4-) + FAD + H2O + NAD(1-) + NADPH(4-) => acetyl-CoA(4-) + C14:3 fatty acyl-coa, derived from C18:3 + FADH2(2-) + NADH(2-) + NADP(3-) | mitochondrion | - | (HGNC:14601 and HGNC:21497 and HGNC:2753 and HGNC:4801 and HGNC:4803) or (HGNC:14601 and HGNC:2753 and HGNC:4801 and HGNC:4803 and HGNC:88) or (HGNC:14601 and HGNC:2753 and HGNC:4801 and HGNC:4803 and HGNC:89) or (HGNC:14601 and HGNC:2753 and HGNC:4801 and HGNC:4803 and HGNC:92) or (HGNC:21497 and HGNC:2703 and HGNC:2753 and HGNC:4801 and HGNC:4803) or (HGNC:2703 and HGNC:2753 and HGNC:4801 and HGNC:4803 and HGNC:88) or (HGNC:2703 and HGNC:2753 and HGNC:4801 and HGNC:4803 and HGNC:89) or (HGNC:2703 and HGNC:2753 and HGNC:4801 and HGNC:4803 and HGNC:92) | -
Beta oxidation of fatty acid | C14:3 fatty acyl-coa, derived from C18:3 + coenzyme A(4-) + FAD + H2O + NAD(1-) => acetyl-CoA(4-) + C12:3 fatty acyl-coa, derived from C18:3 + FADH2(2-) + H+ + NADH(2-) | mitochondrion | - | (HGNC:21497 and HGNC:4801 and HGNC:4803) or (HGNC:4801 and HGNC:4803 and HGNC:88) or (HGNC:4801 and HGNC:4803 and HGNC:89) or (HGNC:4801 and HGNC:4803 and HGNC:92) | -
Beta oxidation of fatty acid | C12:3 fatty acyl-coa, derived from C18:3 + coenzyme A(4-) + H2O + NAD(1-) => acetyl-CoA(4-) + C10:2 fatty acyl-coa, derived from C18:3 + H+ + NADH(2-) | mitochondrion | - | (HGNC:14601 and HGNC:4801 and HGNC:4803) or (HGNC:2703 and HGNC:4801 and HGNC:4803) | -
Beta oxidation of fatty acid | C10:2 fatty acyl-coa, derived from C18:3 + coenzyme A(4-) + FAD + H2O + NAD(1-) + NADPH(4-) => acetyl-CoA(4-) + cis-3-octenoyl-CoA(4-) + FADH2(2-) + NADH(2-) + NADP(3-) | mitochondrion | - | (HGNC:14601 and HGNC:2753 and HGNC:4801 and HGNC:4803 and HGNC:88) or (HGNC:14601 and HGNC:2753 and HGNC:4801 and HGNC:4803 and HGNC:89) or (HGNC:14601 and HGNC:2753 and HGNC:4801 and HGNC:4803 and HGNC:92) or (HGNC:2703 and HGNC:2753 and HGNC:4801 and HGNC:4803 and HGNC:88) or (HGNC:2703 and HGNC:2753 and HGNC:4801 and HGNC:4803 and HGNC:89) or (HGNC:2703 and HGNC:2753 and HGNC:4801 and HGNC:4803 and HGNC:92) | -
Beta oxidation of fatty acid | cis-3-octenoyl-CoA(4-) + coenzyme A(4-) + FAD + H2O + NAD(1-) => acetyl-CoA(4-) + (Z)-hex-3-enoyl-CoA(4-) + FADH2(2-) + H+ + NADH(2-) | mitochondrion | - | (HGNC:4801 and HGNC:4803 and HGNC:88) or (HGNC:4801 and HGNC:4803 and HGNC:89) | -
Beta oxidation of fatty acid | (Z)-hex-3-enoyl-CoA(4-) + coenzyme A(4-) + H2O + NAD(1-) => acetyl-CoA(4-) + butyryl-CoA(4-) + H+ + NADH(2-) | mitochondrion | - | (HGNC:14601 and HGNC:4801 and HGNC:4803) or (HGNC:2703 and HGNC:4801 and HGNC:4803) | -
Beta oxidation of long chain fatty acid | (7Z,10Z,13Z,16Z)-docosatetraenoyl-CoA(4-) + coenzyme A(4-) + FAD + H2O + NAD(1-) => acetyl-CoA(4-) + arachidonoyl-CoA(4-) + FADH2(2-) + H+ + NADH(2-) | mitochondrion | - | (HGNC:21497 and HGNC:4801 and HGNC:4803) or (HGNC:30211 and HGNC:4801 and HGNC:4803) or (HGNC:4801 and HGNC:4803 and HGNC:88) or (HGNC:4801 and HGNC:4803 and HGNC:92) | -
Beta oxidation of long chain fatty acid | arachidonoyl-CoA(4-) + coenzyme A(4-) + FAD + H2O + NAD(1-) => acetyl-CoA(4-) + C18:4 fatty acyl-coa + FADH2(2-) + H+ + NADH(2-) | mitochondrion | - | (HGNC:21497 and HGNC:4801 and HGNC:4803) or (HGNC:30211 and HGNC:4801 and HGNC:4803) or (HGNC:4801 and HGNC:4803 and HGNC:88) or (HGNC:4801 and HGNC:4803 and HGNC:92) | -
Beta oxidation of long chain fatty acid | C18:4 fatty acyl-coa + coenzyme A(4-) + H2O + NAD(1-) => acetyl-CoA(4-) + C16:3 fatty acyl-coa, derived from C18:3 + H+ + NADH(2-) | mitochondrion | - | (HGNC:14601 and HGNC:4801 and HGNC:4803) or (HGNC:2703 and HGNC:4801 and HGNC:4803) | -
Beta oxidation of fatty acid | 2 coenzyme A(4-) + docosa-4,7,10,13,16-pentaenoyl coenzyme A + 2 H2O + 2 NAD(1-) => 2 acetyl-CoA(4-) + 2 H+ + gamma-linolenoyl-CoA(4-) + 2 NADH(2-) | mitochondrion | - | HGNC:89 or HGNC:90 | -
Beta oxidation of long chain fatty acid | coenzyme A(4-) + docosa-4,7,10,13,16-pentaenoyl coenzyme A + H2O + NAD(1-) + dioxygen => acetyl-CoA(4-) + hydrogen peroxide + H+ + NADH(2-) + (5Z,8Z,11Z,14Z,17Z)-icosapentaenoyl-CoA(4-) | mitochondrion | - | HGNC:89 or HGNC:90 | -
fatty acid beta oxidation(C20:5-->C18:5)m | coenzyme A(4-) + FAD + H2O + NAD(1-) + (5Z,8Z,11Z,14Z,17Z)-icosapentaenoyl-CoA(4-) => 3,6,9,12,15-octadecapentenoylcoa + acetyl-CoA(4-) + FADH2(2-) + H+ + NADH(2-) | mitochondrion | - | HGNC:4801 and HGNC:4803 and HGNC:92 | -
isomerization(C18:5)m | 3,6,9,12,15-octadecapentenoylcoa => 2,6,9,12,15-octadecapentenoylcoa | mitochondrion | - | HGNC:2703 | -
fatty acid beta oxidation(C18:5-->C16:4)m | 2,6,9,12,15-octadecapentenoylcoa + coenzyme A(4-) + H2O + NAD(1-) => 4,7,10,13-hexadecatetraenoylcoa + acetyl-CoA(4-) + H+ + NADH(2-) | mitochondrion | - | HGNC:4801 and HGNC:4803 and HGNC:92 | -
Beta oxidation of fatty acid | coenzyme A(4-) + FAD + H2O + NAD(1-) + (5Z,8Z,11Z,14Z,17Z)-icosapentaenoyl-CoA(4-) => acetyl-CoA(4-) + C18:5 fatty acyl-coa, derived from C20:5 + FADH2(2-) + H+ + NADH(2-) | mitochondrion | - | (HGNC:21497 and HGNC:4801 and HGNC:4803) or (HGNC:30211 and HGNC:4801 and HGNC:4803) or (HGNC:4801 and HGNC:4803 and HGNC:88) or (HGNC:4801 and HGNC:4803 and HGNC:92) | -
Beta oxidation of fatty acid | C18:5 fatty acyl-coa, derived from C20:5 + coenzyme A(4-) + H2O + NAD(1-) => acetyl-CoA(4-) + C16:4 fatty acyl-coa, derived from C18:4 + H+ + NADH(2-) | mitochondrion | - | (HGNC:14601 and HGNC:4801 and HGNC:4803) or (HGNC:2703 and HGNC:4801 and HGNC:4803) | -
Beta oxidation of long chain fatty acid | docosahexaenoyl-CoA(4-) + coenzyme A(4-) + FAD + H2O + NAD(1-) + NADPH(4-) => acetyl-CoA(4-) + FADH2(2-) + NADH(2-) + NADP(3-) + (5Z,8Z,11Z,14Z,17Z)-icosapentaenoyl-CoA(4-) | mitochondrion | - | (HGNC:14601 and HGNC:21497 and HGNC:2753 and HGNC:4801 and HGNC:4803) or (HGNC:14601 and HGNC:2753 and HGNC:30211 and HGNC:4801 and HGNC:4803) or (HGNC:14601 and HGNC:2753 and HGNC:4801 and HGNC:4803 and HGNC:88) or (HGNC:14601 and HGNC:2753 and HGNC:4801 and HGNC:4803 and HGNC:92) or (HGNC:21497 and HGNC:2703 and HGNC:2753 and HGNC:4801 and HGNC:4803) or (HGNC:2703 and HGNC:2753 and HGNC:30211 and HGNC:4801 and HGNC:4803) or (HGNC:2703 and HGNC:2753 and HGNC:4801 and HGNC:4803 and HGNC:88) or (HGNC:2703 and HGNC:2753 and HGNC:4801 and HGNC:4803 and HGNC:92) | -
Octanoyl-CoA:L-carnitine O-octanoyltransferase EC:2.3.1.137 | O-octanoyl-L-carnitine + coenzyme A(4-) => (R)-carnitine + octanoyl-CoA(4-) | mitochondrion | - | - | -
Hexanoyl-CoA:acetyl-CoA C-acyltransferase Fatty acid elongation in mitochondria / Fatty acid metabolism EC:2.3.1.16 | 3-oxooctanoyl-CoA + coenzyme A(4-) => acetyl-CoA(4-) + 4 H+ + hexanoyl-CoA(4-) | mitochondrion | - | (HGNC:4803 and HGNC:82) or (HGNC:4803 and HGNC:83) | -
hexanoyl(n-C6:0)-CoA transport | hexanoyl-CoA(4-) [mitochondrion] => hexanoyl-CoA(4-) [cytoplasm] | several | - | HGNC:2690 | -
Beta oxidation of med/long chain fatty acid | coenzyme A(4-) + FAD + H2O + hexanoyl-CoA(4-) + NAD(1-) => acetyl-CoA(4-) + butyryl-CoA(4-) + FADH2(2-) + H+ + NADH(2-) | mitochondrion | - | (HGNC:4801 and HGNC:4803 and HGNC:88) or (HGNC:4801 and HGNC:4803 and HGNC:89) or (HGNC:4801 and HGNC:4803 and HGNC:90) or (HGNC:4801 and HGNC:4803 and HGNC:91) | -
fatty acid beta oxidation(C11-->C9)m | coenzyme A(4-) + FAD + H2O + 3 H+ + NAD(1-) + undecanoylcoa => acetyl-CoA(4-) + FADH2(2-) + NADH(2-) + nonanoyl-CoA | mitochondrion | - | HGNC:3151 and HGNC:4799 and HGNC:83 and HGNC:89 | -
fatty acid beta oxidation(C9-->C7)m | coenzyme A(4-) + FAD + H2O + NAD(1-) + nonanoyl-CoA => acetyl-CoA(4-) + FADH2(2-) + H+ + heptanoyl-CoA + NADH(2-) | mitochondrion | - | HGNC:3151 and HGNC:4799 and HGNC:83 and HGNC:89 | -
fatty acid beta oxidation(C7-->C5)m | coenzyme A(4-) + FAD + H2O + heptanoyl-CoA + NAD(1-) => acetyl-CoA(4-) + FADH2(2-) + H+ + NADH(2-) + pentanoyl-CoA | mitochondrion | - | HGNC:3151 and HGNC:4799 and HGNC:83 and HGNC:89 | -
fatty acid beta oxidation(C5-->C3)m | coenzyme A(4-) + FAD + H2O + NAD(1-) + pentanoyl-CoA => acetyl-CoA(4-) + FADH2(2-) + 5 H+ + NADH(2-) + propionyl-CoA(4-) | mitochondrion | - | HGNC:3151 and HGNC:4799 and HGNC:83 and HGNC:90 | -
fatty acid beta oxidation(C12:1-->C10:1)m | coenzyme A(4-) + 5-dodecenoylcoa + FAD + H2O + NAD(1-) => acetyl-CoA(4-) + trans-dec-3-enoyl-CoA(4-) + FADH2(2-) + H+ + NADH(2-) | mitochondrion | - | HGNC:3151 and HGNC:4799 and HGNC:83 and HGNC:89 | -
fatty acid beta oxidation(C13-->C11)m | coenzyme A(4-) + FAD + H2O + NAD(1-) + tridecanoylcoa => acetyl-CoA(4-) + FADH2(2-) + H+ + NADH(2-) + undecanoylcoa | mitochondrion | - | HGNC:4801 and HGNC:4803 and HGNC:92 | -
fatty acid beta oxidation(C14:1-->C12:1)m | coenzyme A(4-) + FAD + H2O + NAD(1-) + 7-tetradecenoylcoa => acetyl-CoA(4-) + 5-dodecenoylcoa + FADH2(2-) + H+ + NADH(2-) | mitochondrion | - | HGNC:4801 and HGNC:4803 and HGNC:92 | -
fatty acid beta oxidation(C15-->C13)m | coenzyme A(4-) + FAD + H2O + NAD(1-) + pentadecanoyl Coenzyme A => acetyl-CoA(4-) + FADH2(2-) + H+ + NADH(2-) + tridecanoylcoa | mitochondrion | - | HGNC:4801 and HGNC:4803 and HGNC:92 | -
fatty acid beta oxidation(C16:2-->C14:2)m | coenzyme A(4-) + FAD + H2O + 7,10-hexadecadienoylcoa + NAD(1-) => acetyl-CoA(4-) + FADH2(2-) + H+ + NADH(2-) + (3E,5Z)-tetradecadienoyl-CoA(4-) | mitochondrion | - | HGNC:4801 and HGNC:4803 and HGNC:92 | -
fatty acid beta oxidation(C16:3-->C14:3)m | coenzyme A(4-) + FAD + H2O + 7,10,13-hexadecatrienoylcoa + NAD(1-) => 5,8,11-tetradecatrienoylcoa + acetyl-CoA(4-) + FADH2(2-) + H+ + NADH(2-) | mitochondrion | - | HGNC:4801 and HGNC:4803 and HGNC:92 | -
fatty acid beta oxidation(C18:2-->C16:2)m | coenzyme A(4-) + FAD + H2O + linoleoyl-CoA + NAD(1-) => acetyl-CoA(4-) + FADH2(2-) + H+ + 7,10-hexadecadienoylcoa + NADH(2-) | mitochondrion | - | HGNC:4801 and HGNC:4803 and HGNC:92 | -
fatty acid beta oxidation(C18:3-->C16:3)m | coenzyme A(4-) + FAD + H2O + alpha-linolenoyl-CoA + NAD(1-) => acetyl-CoA(4-) + FADH2(2-) + H+ + 7,10,13-hexadecatrienoylcoa + NADH(2-) | mitochondrion | - | HGNC:4801 and HGNC:4803 and HGNC:92 | -
fatty acid beta oxidation (C18:4-->C16:3)m | 2,6,9,12-octadecatetraenoylcoa + coenzyme A(4-) + H2O + NAD(1-) => 4,7,10-hexadecatrienoylcoa + acetyl-CoA(4-) + H+ + NADH(2-) | mitochondrion | - | HGNC:4801 and HGNC:4803 | -
fatty acid beta oxidation(C20:4-->C18:4)m | coenzyme A(4-) + 5,8,11,14-eicosatetraenoylcoa + FAD + H2O + NAD(1-) => 3,6,9,12-octadecatetraenoylcoa + acetyl-CoA(4-) + FADH2(2-) + H+ + NADH(2-) | mitochondrion | - | HGNC:4801 and HGNC:4803 and HGNC:92 | -
isomerization of (C18:4)m | 3,6,9,12-octadecatetraenoylcoa => 2,6,9,12-octadecatetraenoylcoa | mitochondrion | - | HGNC:2703 | -
fatty acid beta oxidation(C22:5-->C20:4)m | 2,7,10,13,16-docosapentenoylcoa + coenzyme A(4-) + H2O + NAD(1-) => acetyl-CoA(4-) + 5,8,11,14-eicosatetraenoylcoa + H+ + NADH(2-) | mitochondrion | - | HGNC:4801 and HGNC:4803 | -
fatty acid beta oxidation(C22:6-->C20:5)m | 2,7,10,13,16,19-docosahexenoylcoa + coenzyme A(4-) + H2O + NAD(1-) => acetyl-CoA(4-) + H+ + NADH(2-) + (5Z,8Z,11Z,14Z,17Z)-icosapentaenoyl-CoA(4-) | mitochondrion | - | HGNC:4801 and HGNC:4803 and HGNC:92 | -
fatty acid beta oxidation trans(C16:2-->C14:2)m | coenzyme A(4-) + FAD + H2O + NAD(1-) + trans7,10-hexadecadienoylcoa => acetyl-CoA(4-) + FADH2(2-) + H+ + NADH(2-) + (3E,5Z)-tetradecadienoyl-CoA(4-) | mitochondrion | - | HGNC:4801 and HGNC:4803 and HGNC:92 | -
fatty acid beta oxidation trans(C18:2-->C16:2)m | coenzyme A(4-) + FAD + H2O + linoelaidyl coenzyme A + NAD(1-) => acetyl-CoA(4-) + FADH2(2-) + H+ + NADH(2-) + trans7,10-hexadecadienoylcoa | mitochondrion | - | HGNC:4801 and HGNC:4803 and HGNC:92 | -
fatty acid beta oxidation(C16:2-->C16:2OH)m | FAD + H2O + trans7,10-hexadecadienoylcoa => 3-hydroxy trans7,10-hexadecadienoylcoa + FADH2(2-) | mitochondrion | - | HGNC:4801 and HGNC:92 | -
transport of 3-hydroxy trans7,10-hexadecadienoylcoa from mitochondria into cytosol | 3-hydroxy trans7,10-hexadecadienoylcoa [mitochondrion] <=> 3-hydroxy trans7,10-hexadecadienoylcoa [cytoplasm] | several | - | HGNC:2690 | -
Beta oxidation of fatty acid | C10:1 fatty acyl-coa, derived from C18:2 + coenzyme A(4-) + FAD + H2O + NAD(1-) + NADPH(4-) => acetyl-CoA(4-) + FADH2(2-) + NADH(2-) + NADP(3-) + octanoyl-CoA(4-) | mitochondrion | - | (HGNC:14601 and HGNC:2753 and HGNC:4801 and HGNC:4803 and HGNC:88) or (HGNC:14601 and HGNC:2753 and HGNC:4801 and HGNC:4803 and HGNC:89) or (HGNC:14601 and HGNC:2753 and HGNC:4801 and HGNC:4803 and HGNC:92) or (HGNC:2703 and HGNC:2753 and HGNC:4801 and HGNC:4803 and HGNC:88) or (HGNC:2703 and HGNC:2753 and HGNC:4801 and HGNC:4803 and HGNC:89) or (HGNC:2703 and HGNC:2753 and HGNC:4801 and HGNC:4803 and HGNC:92) | -
(S)-Hydroxyoctanoyl-CoA hydro-lyase Fatty acid elongation in mitochondria / Fatty acid metabolism EC:4.2.1.17 | trans-oct-2-enoyl-CoA + H2O => (S)-3-hydroxyoctanoyl-CoA | mitochondrion | - | HGNC:3151 and HGNC:3247 and HGNC:4801 | -
(S)-Hydroxyoctanoyl-CoA:NAD+ oxidoreductase Fatty acid elongation in mitochondria / Fatty acid metabolism EC:1.1.1.211 | (S)-3-hydroxyoctanoyl-CoA + NAD(1-) => 3-oxooctanoyl-CoA + H+ + NADH(2-) | mitochondrion | - | HGNC:4799 or (HGNC:4801 and HGNC:4803) | -
RE2999 | trans-2-cis,cis-5,8-tetradecatrienoyl-CoA <=> (3E,5Z,8Z)-tetradecatrienoyl-CoA | mitochondrion | - | HGNC:14601 or HGNC:2703 or HGNC:3247 | -
RE3000 | (3E,5Z,8Z)-tetradecatrienoyl-CoA <=> trans-2-cis,cis-4,8-tetradecatrienoyl-CoA | mitochondrion | - | HGNC:3149 | -
RE2998 | cis,cis-myristo-5,8-dienoyl-CoA + dioxygen => trans-2-cis,cis-5,8-tetradecatrienoyl-CoA + hydrogen peroxide | mitochondrion | - | HGNC:119 | -
RE2992 | 3Z,7Z,10Z-hexadecatrienoyl-CoA <=> trans,cis,cis-2,7,10-hexadecatrienoyl-CoA | mitochondrion | - | HGNC:14601 or HGNC:2703 or HGNC:3247 | -
fatty acid beta oxidation(C14:1-->C14:1OH)m | FAD + H2O + 7-tetradecenoylcoa => 3-hydroxy tetradecenoyl-7-coa + FADH2(2-) | mitochondrion | - | HGNC:4801 and HGNC:92 | -
transport of 3-hydroxytetradecenoyl coa from mitochondria into cytosol | 3-hydroxy tetradecenoyl-7-coa [mitochondrion] <=> 3-hydroxy tetradecenoyl-7-coa [cytoplasm] | several | - | HGNC:2690 | -
(5-Glutamyl)-peptide:amino-acid 5-glutamyltransferase Arachidonic acid metabolism EC:2.3.2.2 | H2O + leukotriene C4(2-) <=> L-glutamate(1-) + leukotriene D4 | cytoplasm | 3.4.19.14 | HGNC:4250 or HGNC:4251 or HGNC:4260 or HGNC:26891 or HGNC:4259 or HGNC:16437 or HGNC:18596 or HGNC:33426 | -
(S)-3-Hydroxyhexadecanoyl-CoA:NAD+ oxidoreductase Fatty acid elongation in mitochondria / Fatty acid metabolism EC:1.1.1.35 EC:1.1.1.211 | (S)-3-hydroxypalmitoyl-CoA(4-) + NAD(1-) => 3-oxopalmitoyl-CoA(4-) + H+ + NADH(2-) | peroxisome | - | HGNC:3247 or HGNC:5213 | -
RE0512 | (3S)-3-hydroxylinoleoyl-CoA + NAD(1-) <=> 3-oxolinoleoyl-CoA + H+ + NADH(2-) | peroxisome | - | HGNC:3247 or HGNC:5213 | -
RE1531 | 3-oxolinoleoyl-CoA + coenzyme A(4-) <=> cis,cis-palmito-7,10-dienoyl-CoA + acetyl-CoA(4-) | peroxisome | - | HGNC:82 | -
RE1517 | cis,cis-palmito-7,10-dienoyl-CoA + FAD <=> trans,cis,cis-2,7,10-hexadecatrienoyl-CoA + FADH2(2-) | peroxisome | - | - | -
RE1522 | trans,cis,cis-2,7,10-hexadecatrienoyl-CoA + H2O <=> (3S)-3-hydroxy-cis,cis-palmito-7,10-dienoyl-CoA | peroxisome | - | HGNC:3247 | -
RE1525 | (3S)-3-hydroxy-cis,cis-palmito-7,10-dienoyl-CoA + NAD(1-) <=> 3-oxo-cis,cis-7,10-hexadecadienoyl-CoA + H+ + NADH(2-) | peroxisome | - | HGNC:3247 or HGNC:5213 | -
RE1532 | 3-oxo-cis,cis-7,10-hexadecadienoyl-CoA + coenzyme A(4-) <=> cis,cis-myristo-5,8-dienoyl-CoA + acetyl-CoA(4-) | peroxisome | - | HGNC:82 | -
RE1518 | cis,cis-myristo-5,8-dienoyl-CoA + FAD <=> trans-2-cis,cis-5,8-tetradecatrienoyl-CoA + FADH2(2-) | peroxisome | - | - | -
RE1521 | trans-2-cis,cis-5,8-tetradecatrienoyl-CoA + H2O <=> 3(S)-hydroxy-5Z,8Z-tetradecadienoyl-CoA | peroxisome | - | HGNC:3247 | -
RE1526 | 3(S)-hydroxy-5Z,8Z-tetradecadienoyl-CoA + NAD(1-) <=> 3-oxo-cis,cis-5,8-tetradecadienoyl-CoA + H+ + NADH(2-) | peroxisome | - | HGNC:3247 or HGNC:5213 | -
RE1533 | 3-oxo-cis,cis-5,8-tetradecadienoyl-CoA + coenzyme A(4-) + 4 H+ <=> (3Z,6Z)-dodecadienoyl-CoA + acetyl-CoA(4-) | peroxisome | - | HGNC:82 | -
RE1573 | (3Z,6Z)-dodecadienoyl-CoA <=> (2-trans,6-cis)-dodeca-2,6-dienoyl-CoA | peroxisome | - | HGNC:14601 or HGNC:5213 | -
RE1520 | H2O + (2-trans,6-cis)-dodeca-2,6-dienoyl-CoA <=> (3S)-3-hydroxydodec-cis-6-enoyl-CoA + 4 H+ | peroxisome | - | HGNC:3247 | -
RE1527 | (3S)-3-hydroxydodec-cis-6-enoyl-CoA + NAD(1-) <=> 3-oxolaur-6-cis-enoyl-CoA + H+ + NADH(2-) | peroxisome | - | HGNC:3247 or HGNC:5213 | -
RE1534 | 3-oxolaur-6-cis-enoyl-CoA + coenzyme A(4-) + 4 H+ <=> acetyl-CoA(4-) + cis-dec-4-enoyl-CoA | peroxisome | - | HGNC:82 | -
RE2988 | 3-oxo-dihomo-gama-linolenoyl-CoA + coenzyme A(4-) <=> acetyl-CoA(4-) + gamma-linolenoyl-CoA(4-) | peroxisome | - | HGNC:82 | -
RE2989 | 3-oxo-6Z,9Z,12Z-octadecatrienoyl-CoA + coenzyme A(4-) <=> 4Z,7Z,10Z-hexadecatrienoyl-CoA + acetyl-CoA(4-) | peroxisome | - | HGNC:82 | -
RE2994 | 4Z,7Z,10Z-hexadecatrienoyl-CoA + dioxygen => 2E,4Z,7Z,10Z-hexadecatetraenoyl-CoA + hydrogen peroxide | peroxisome | - | HGNC:119 or HGNC:120 or HGNC:121 | -
RE2993 | 2E,4Z,7Z,10Z-hexadecatetraenoyl-CoA + H+ + NADPH(4-) <=> 3Z,7Z,10Z-hexadecatrienoyl-CoA + NADP(3-) | peroxisome | - | HGNC:2754 | -
RE2992 | 3Z,7Z,10Z-hexadecatrienoyl-CoA <=> trans,cis,cis-2,7,10-hexadecatrienoyl-CoA | peroxisome | - | HGNC:14601 or HGNC:3247 | -
RE2996 | 2-trans-cis,cis,cis,cis-4,8,11,14-eicosapentaenoyl-CoA + H+ + NADPH(4-) <=> trans-3-cis-8,11,14-eicosatetraenoyl-CoA + NADP(3-) | peroxisome | - | HGNC:2754 | -
RE3002 | trans-2-cis,cis,cis-8,11,14-eicosatetraenoyl-CoA <=> trans-3-cis-8,11,14-eicosatetraenoyl-CoA | peroxisome | - | HGNC:14601 or HGNC:3247 | -
fatty acid alpha oxidation(2-Hydroxyphytanoyl-CoA)(nadp)x | H2O + NADP(3-) + 2-hydroxyphytanoyl-CoA(4-) => formyl-CoA(4-) + 2 H+ + NADPH(4-) + pristanic acid | peroxisome | - | HGNC:17856 and HGNC:403 | -
fatty acid beta oxidation(C10:2-->C10:1)x | (2-trans,4-cis)-deca-2,4-dienoyl-CoA + NADPH(4-) => trans-dec-3-enoyl-CoA(4-) + 3 H+ + NADP(3-) | peroxisome | - | HGNC:2754 | -
isomerization(C10:1)x | trans-dec-3-enoyl-CoA(4-) => trans-dec-2-enoyl-CoA(4-) | peroxisome | - | HGNC:14601 or HGNC:3247 | -
fatty acid beta oxidation(C10:1-->C8:0)x | coenzyme A(4-) + trans-dec-2-enoyl-CoA(4-) + H2O + NAD(1-) => acetyl-CoA(4-) + H+ + NADH(2-) + octanoyl-CoA(4-) | peroxisome | - | HGNC:3247 and HGNC:5213 and HGNC:82 | -
RE3158 | 3-oxo-all-cis-6,9,12,15,18-tetracosapentaenoyl-CoA + coenzyme A(4-) <=> Adrenoyl-CoA + acetyl-CoA(4-) | peroxisome | - | HGNC:82 | -
RE2987 | 3(S)-hydroxy-dihomo-gama-linolenoyl-CoA + NAD(1-) <=> 3-oxo-dihomo-gama-linolenoyl-CoA + H+ + NADH(2-) | peroxisome | - | HGNC:3247 or HGNC:5213 | -
RE2991 | 3(S)-hydroxy-6Z,9Z,12Z-octadecatrienoyl-CoA + NAD(1-) <=> 3-oxo-6Z,9Z,12Z-octadecatrienoyl-CoA + H+ + NADH(2-) | peroxisome | - | HGNC:3247 or HGNC:5213 | -
RE3076 | H2O + NAD(1-) + Pristanal c <=> 2 H+ + NADH(2-) + pristanic acid | peroxisome | - | - | -
RE3082 | 3(R)-hydroxy-pristanoyl-CoA + NAD(1-) <=> 3-oxopristanoyl-CoA(4-) + H+ + NADH(2-) | peroxisome | - | HGNC:3247 or HGNC:5213 | -
RE3156 | 3(S)-hydroxy-tetracosa-6,9,12,15,18-all-cis-pentaenoyl-CoA + NAD(1-) <=> 3-oxo-all-cis-6,9,12,15,18-tetracosapentaenoyl-CoA + H+ + NADH(2-) | peroxisome | - | HGNC:3247 or HGNC:5213 | -
fatty acid activation(C15)x | ATP(4-) + coenzyme A(4-) + pristanic acid => AMP(2-) + diphosphate(3-) + pristanoyl-CoA | peroxisome | - | HGNC:10996 | -
RE3074 | (2R,6S,10S)-pristanate + ATP(4-) + coenzyme A(4-) <=> (2S)-pristanoyl-CoA + AMP(2-) + diphosphate(3-) | peroxisome | - | HGNC:10996 or HGNC:16496 or HGNC:16526 or HGNC:3569 or HGNC:3570 or HGNC:3571 | -
fatty acid beta oxidation(C15br-->C13br)x | coenzyme A(4-) + H2O + NAD(1-) + dioxygen + pristanoyl-CoA => hydrogen peroxide + H+ + NADH(2-) + propionyl-CoA(4-) + 4,8,12-trimethyltridecanoyl-CoA(4-) | peroxisome | - | HGNC:121 and HGNC:3247 and HGNC:5213 and HGNC:82 | -
fatty acid beta oxidation(C13br-->C11br)x | coenzyme A(4-) + H2O + NAD(1-) + dioxygen + 4,8,12-trimethyltridecanoyl-CoA(4-) => acetyl-CoA(4-) + hydrogen peroxide + H+ + NADH(2-) + 2,6,10-trimethyl undecanoylcoa | peroxisome | - | HGNC:121 and HGNC:3247 and HGNC:5213 and HGNC:82 | -
fatty acid beta oxidation(C11br-->C9br)x | coenzyme A(4-) + H2O + NAD(1-) + dioxygen + 2,6,10-trimethyl undecanoylcoa => 4,8 dimethylnonanoyl-CoA + hydrogen peroxide + H+ + NADH(2-) + propionyl-CoA(4-) | peroxisome | - | HGNC:121 and HGNC:3247 and HGNC:5213 and HGNC:82 | -
Peroxisomal lumped long chain fatty acid oxidation | coenzyme A(4-) + H2O + NAD(1-) + dioxygen + pristanoyl-CoA => C13 (trimethyl) fatty acyl-coa + hydrogen peroxide + H+ + NADH(2-) + propionyl-CoA(4-) | peroxisome | - | (HGNC:10606 and HGNC:121 and HGNC:2754 and (HGNC:3247 or HGNC:5213)) or (HGNC:121 and HGNC:2754 and (HGNC:3247 or HGNC:5213) and HGNC:82) | -
Peroxisomal lumped long chain fatty acid oxidation | C13 (trimethyl) fatty acyl-coa + coenzyme A(4-) + H2O + NAD(1-) + dioxygen => acetyl-CoA(4-) + C11 (trimethyl) fatty acyl-coa + hydrogen peroxide + H+ + NADH(2-) | peroxisome | - | (HGNC:10606 and HGNC:121 and HGNC:2754 and (HGNC:3247 or HGNC:5213)) or (HGNC:121 and HGNC:2754 and (HGNC:3247 or HGNC:5213) and HGNC:82) | -
Peroxisomal lumped long chain fatty acid oxidation | C11 (trimethyl) fatty acyl-coa + coenzyme A(4-) + H2O + NAD(1-) + dioxygen => 4,8 dimethylnonanoyl-CoA + hydrogen peroxide + H+ + NADH(2-) + propionyl-CoA(4-) | peroxisome | - | (HGNC:10606 and HGNC:121 and HGNC:2754 and (HGNC:3247 or HGNC:5213)) or (HGNC:121 and HGNC:2754 and (HGNC:3247 or HGNC:5213) and HGNC:82) | -
Octanoyl-CoA:L-carnitine O-octanoyltransferase EC:2.3.1.137 | (R)-carnitine + octanoyl-CoA(4-) => O-octanoyl-L-carnitine + coenzyme A(4-) | peroxisome | - | HGNC:2366 | -
Palmitoyl-CoA:L-carnitine O-palmitoyltransferase Fatty acid metabolism EC:2.3.1.21 | O-malonylcarnitine + coenzyme A(4-) => (R)-carnitine + H+ + malonyl-CoA(5-) | peroxisome | - | HGNC:2342 or HGNC:2366 | -
Palmitoyl-CoA:L-carnitine O-palmitoyltransferase Fatty acid metabolism EC:2.3.1.21 | (R)-carnitine + linoleoyl-CoA => coenzyme A(4-) + O-linoelaidylcarnitine | peroxisome | - | - | -
production of adipoyl carnitine | adipoyl-CoA + (R)-carnitine <=> adipoyl carnitine + coenzyme A(4-) | peroxisome | - | HGNC:2366 | -
fatty acid beta oxidation(C10:2-->C8:1)x | 2,7-decadienoylcoa + coenzyme A(4-) + H2O + NAD(1-) => acetyl-CoA(4-) + H+ + NADH(2-) + 5-octenoylcoa | peroxisome | - | HGNC:3247 and HGNC:5213 and HGNC:82 | -
fatty acid beta oxidation(C8:1-->C6:1)x | coenzyme A(4-) + H2O + NAD(1-) + dioxygen + 5-octenoylcoa => acetyl-CoA(4-) + hydrogen peroxide + H+ + 3-hexenoylcoa + NADH(2-) | peroxisome | - | HGNC:119 and HGNC:3247 and HGNC:5213 and HGNC:82 | -
isomerization(C6:1)x | 4 H+ + 3-hexenoylcoa => trans-hex-2-enoyl-CoA | peroxisome | - | HGNC:14601 or HGNC:3247 | -
fatty acid beta oxidation(C6:1-->C4:0)x | coenzyme A(4-) + H2O + trans-hex-2-enoyl-CoA + NAD(1-) => acetyl-CoA(4-) + butyryl-CoA(4-) + 5 H+ + NADH(2-) | peroxisome | - | HGNC:3247 and HGNC:5213 and HGNC:82 | -
fatty acid beta oxidation(C10DC-->C8DC) | coenzyme A(4-) + H2O + NAD(1-) + dioxygen + sebacoylcoa => acetyl-CoA(4-) + hydrogen peroxide + H+ + NADH(2-) + suberylcoa | peroxisome | - | HGNC:119 and HGNC:3247 and HGNC:5213 and HGNC:82 | -
fatty acid beta oxidation(C8DC-->C6DC)x | coenzyme A(4-) + H2O + NAD(1-) + dioxygen + suberylcoa => acetyl-CoA(4-) + adipoyl-CoA + hydrogen peroxide + H+ + NADH(2-) | peroxisome | - | HGNC:119 and HGNC:3247 and HGNC:5213 and HGNC:82 | -
fatty acid beta oxidation(C6DC-->C4DC)x | adipoyl-CoA + coenzyme A(4-) + H2O + NAD(1-) + dioxygen => acetyl-CoA(4-) + hydrogen peroxide + H+ + NADH(2-) + succinyl-CoA(5-) | peroxisome | - | HGNC:119 and HGNC:3247 and HGNC:5213 and HGNC:82 | -
production of succinyl carnitine | (R)-carnitine + succinyl-CoA(5-) <=> succinyl carnitine + coenzyme A(4-) | peroxisome | - | HGNC:2366 | -
fatty acid beta xoidation(C12:1-->C10)x | coenzyme A(4-) + trans-dodec-2-enoyl-CoA(4-) + H2O + NAD(1-) => acetyl-CoA(4-) + decanoyl-CoA(4-) + H+ + NADH(2-) | peroxisome | - | HGNC:3247 and HGNC:5213 and HGNC:82 | -
Beta oxidation of long chain fatty acid | coenzyme A(4-) + decanoyl-CoA(4-) + H2O + NAD(1-) + dioxygen => acetyl-CoA(4-) + hydrogen peroxide + H+ + NADH(2-) + octanoyl-CoA(4-) | peroxisome | - | (HGNC:10606 and HGNC:119 and (HGNC:3247 or HGNC:5213)) or (HGNC:119 and (HGNC:3247 or HGNC:5213) and HGNC:82) | -
fatty acid beta oxidation(C8-->C6)x | coenzyme A(4-) + H2O + NAD(1-) + dioxygen + octanoyl-CoA(4-) => acetyl-CoA(4-) + hydrogen peroxide + H+ + hexanoyl-CoA(4-) + NADH(2-) | peroxisome | - | HGNC:119 and HGNC:3247 and HGNC:5213 and HGNC:82 | -
fatty acid beta oxidation(C6-->C4)x | coenzyme A(4-) + H2O + hexanoyl-CoA(4-) + NAD(1-) + dioxygen => acetyl-CoA(4-) + butyryl-CoA(4-) + hydrogen peroxide + H+ + NADH(2-) | peroxisome | - | HGNC:119 and HGNC:3247 and HGNC:5213 and HGNC:82 | -
fatty acid beta oxidation(C12:3-->C10:2)x | 2,6,9-dodecatrienoylcoa + coenzyme A(4-) + H2O + NAD(1-) => acetyl-CoA(4-) + 4,7-decadienoylcoa + H+ + NADH(2-) | peroxisome | - | HGNC:3247 and HGNC:5213 and HGNC:82 | -
fatty acid beta oxidation(C10:2-->C10:3)x | 4,7-decadienoylcoa + dioxygen => 2,4,7-decatrienoylcoa + hydrogen peroxide | peroxisome | - | HGNC:119 | -
fatty acid beta oxidation(C10:3-->C10:2)x | 2,4,7-decatrienoylcoa + H+ + NADPH(4-) => 3,7-decadienoylcoa + NADP(3-) | peroxisome | - | HGNC:2754 | -
isomerization(C10:2)x | 3,7-decadienoylcoa => 2,7-decadienoylcoa | peroxisome | - | HGNC:14601 or HGNC:3247 | -
fatty acid beta oxidation(C12DC-->C10DC)x | dodecanedioylcoa + coenzyme A(4-) + H2O + NAD(1-) + dioxygen => acetyl-CoA(4-) + hydrogen peroxide + H+ + NADH(2-) + sebacoylcoa | peroxisome | - | HGNC:119 and HGNC:3247 and HGNC:5213 and HGNC:82 | -
production of sebacoyl carnitine | (R)-carnitine + sebacoylcoa <=> sebacoyl carnitine + coenzyme A(4-) | peroxisome | - | HGNC:2366 | -